Biosynthesis of unsaturated fatty acids - Mycobacterium tuberculosis 7199-99
KEGG pathway mtub01040
Organism: Mycobacterium tuberculosis 7199-99 (Prokaryotes > Bacteria > Actinomycetota > Mycobacterium)
The steps and any description are KEGG's general ones. This genome's genes are matched to them by orthology.
Only part of this genome's gene assignments is listed here.
Class: Metabolism > Lipid metabolism

## Reactions
Palmitoyl-CoA => Hexadecanoic acid. Palmitoyl-CoA + H2O <=> CoA + Hexadecanoic acid (R01274, EC 3.1.2.20). Catalysed by acyl-CoA thioesterase II: tesB1 (MT7199_1638), MT7199_2638.
Octadecanoyl-[acyl-carrier protein] => Oleoyl-[acyl-carrier protein]. Octadecanoyl-[acyl-carrier protein] + 2 Reduced ferredoxin + Oxygen + 2 H+ <=> Oleoyl-[acyl-carrier protein] + 2 Oxidized ferredoxin + 2 H2O (R03370, EC 1.14.19.2). Catalysed by acyl-[acyl-carrier protein] desaturase: MT7199_0843; acyl-[acyl-carrier protein] desaturase: MT7199_1121.
Links Stearoyl-CoA and Oleoyl-CoA. Stearoyl-CoA + NADPH + H+ + Oxygen <=> Oleoyl-CoA + NADP+ + 2 H2O (R12048, EC 1.14.19.-). Catalysed by NADPH-dependent stearoyl-CoA 9-desaturase: MT7199_3271.
